Benzoate degradation in Chlorobium chlorochromatii (strain CaD3)
Subsystem of Path2Models BMID000000141417, a genome-scale metabolic model of Chlorobium chlorochromatii (strain CaD3). It holds 2 reactions and 1 gene.
The model assigns no subsystems; reactions are grouped by the KEGG pathway of their KEGG reaction, so a group may be only a fragment of its pathway. Arrows are two-way because the pipeline did not curate directions.

- H(+) + NADH(2-) + benzene + dioxygen <-> cis-1,2-dihydrobenzene-1,2-diol + NAD(+) in the intracellular. benzene,NADH:oxygene 1,2-oxidoreductase (EC 1.14.12.3), encoded by Cag_1567.
- H(+) + NADH(2-) + acetyl-CoA(4-) <-> CoA + acetaldehyde + NAD(+) in the intracellular. acetaldehyde:NAD+ oxidoreductase (CoA-acetylating) (EC 1.2.1.10), no gene assigned.